# Degradation of aromatic compounds - Thalassovita gelatinovora
KEGG pathway tgl01220
Organism: Thalassovita gelatinovora (Prokaryotes > Bacteria > Alphaproteobacteria > Thalassovita)
The steps and any description are KEGG's general ones. This genome's genes are matched to them by orthology.
Class: Pathway map

Microorganisms are known to be capable of degrading diverse chemical substances including man-made chemicals in the environment that are mostly aromatic compounds. This diagram illustrates combination patterns of reaction modules for biodegradation of aromatic compounds, consisting of three main types of ring dihydroxylation modules, followed by meta- or ortho-cleavage modules, together with an optional preprocessing module for converting methyl group to carboxyl group on the aromatic ring.

Homoprotocatechuate degradation, homoprotocatechuate => 2-oxohept-3-enedioate (module M00533, partly present):
1) 3,4-Dihydroxyphenylacetate => 2-Hydroxy-5-carboxymethylmuconate semialdehyde. 3,4-Dihydroxyphenylacetate + Oxygen <=> 2-Hydroxy-5-carboxymethylmuconate semialdehyde (R03303, EC 1.13.11.15). Catalysed by 3,4-dihydroxyphenylacetate 2,3-dioxygenase: hpaD (HFZ77_15855).
2) 2-Hydroxy-5-carboxymethylmuconate semialdehyde => 5-Carboxymethyl-2-hydroxymuconate. 2-Hydroxy-5-carboxymethylmuconate semialdehyde + NAD+ + H2O <=> 5-Carboxymethyl-2-hydroxymuconate + NADH + H+ (R04418, EC 1.1.1.312, 1.2.1.60). Catalysed by 5-carboxymethyl-2-hydroxymuconic-semialdehyde dehydrogenase: hpaE (HFZ77_15860); 2-hydroxy-4-carboxymuconate semialdehyde hemiacetal dehydrogenase: HFZ77_17810.
3) 5-Carboxymethyl-2-hydroxymuconate <=> 5-Carboxy-2-oxohept-3-enedioate (R04379, EC 5.3.3.10). Catalysed by 5-carboxymethyl-2-hydroxymuconate isomerase: HFZ77_01110, HFZ77_15865.
4) 5-Carboxy-2-oxohept-3-enedioate => 2-Hydroxyhepta-2,4-dienedioate. Reaction R04380. No gene is listed for this step.
5) 2-Hydroxyhepta-2,4-dienedioate => 2-Oxohept-3-enedioate. Reaction R04134. No gene is listed for this step.

Further reactions:
* trans-Cinnamate => cis-3-(3-Carboxyethenyl)-3,5-cyclohexadiene-1,2-diol. trans-Cinnamate + Oxygen + NADH + H+ <=> cis-3-(3-Carboxyethenyl)-3,5-cyclohexadiene-1,2-diol + NAD+ (R06783, EC 1.14.12.19). Catalysed by 3-phenylpropionate/trans-cinnamate dioxygenase ferredoxin reductase component: HFZ77_10040, HFZ77_18230.
* trans-3-Hydroxycinnamate => trans-2,3-Dihydroxycinnamate. trans-3-Hydroxycinnamate + Oxygen + NADH + H+ <=> trans-2,3-Dihydroxycinnamate + H2O + NAD+ (R06787, EC 1.14.13.127). Catalysed by 3-(3-hydroxy-phenyl)propionate hydroxylase: HFZ77_07695, HFZ77_08915.
* 2-Oxo-2,3-dihydrofuran-5-acetate => 3-Oxoadipate. 2-Oxo-2,3-dihydrofuran-5-acetate + H2O <=> 3-Oxoadipate (R02991, EC 3.1.1.24). Catalysed by 3-oxoadipate enol-lactonase: pcaD (HFZ77_08080), HFZ77_14515.
* 2-Carboxy-2,5-dihydro-5-oxofuran-2-acetate => 2-Oxo-2,3-dihydrofuran-5-acetate. 2-Carboxy-2,5-dihydro-5-oxofuran-2-acetate <=> 2-Oxo-2,3-dihydrofuran-5-acetate + CO2 (R03470, EC 4.1.1.44). Catalysed by 4-carboxymuconolactone decarboxylase: HFZ77_04720, HFZ77_11915.
* 4-Hydroxybenzoate => 3,4-Dihydroxybenzoate. 4-Hydroxybenzoate + Oxygen + NADPH + H+ <=> 3,4-Dihydroxybenzoate + NADP+ + H2O (R01298, EC 1.14.13.2). Catalysed by p-hydroxybenzoate 3-monooxygenase: pobA (HFZ77_07825).
* 4-Hydroxybenzoate => 4-Hydroxybenzoyl-CoA. ATP + 4-Hydroxybenzoate + CoA <=> AMP + Diphosphate + 4-Hydroxybenzoyl-CoA (R01300, EC 6.2.1.27). Catalysed by 4-hydroxybenzoate-CoA ligase: HFZ77_06810.
* 2-Hydroxy-5-carboxymethylmuconate semialdehyde => 5-Carboxymethyl-2-hydroxymuconate. 2-Hydroxy-5-carboxymethylmuconate semialdehyde + NADP+ + H2O <=> 5-Carboxymethyl-2-hydroxymuconate + NADPH + H+ (R04419, EC 1.1.1.312). Catalysed by 2-hydroxy-4-carboxymuconate semialdehyde hemiacetal dehydrogenase: HFZ77_17810.
* 3-(3-Hydroxyphenyl)propanoic acid => 3-(2,3-Dihydroxyphenyl)propanoate. 3-(3-Hydroxyphenyl)propanoic acid + Oxygen + NADH + H+ <=> 3-(2,3-Dihydroxyphenyl)propanoate + H2O + NAD+ (R06786, EC 1.14.13.127). Catalysed by 3-(3-hydroxy-phenyl)propionate hydroxylase: HFZ77_07695, HFZ77_08915.
* Phenylpropanoate => cis-3-(Carboxy-ethyl)-3,5-cyclo-hexadiene-1,2-diol. Phenylpropanoate + Oxygen + NADH + H+ <=> cis-3-(Carboxy-ethyl)-3,5-cyclo-hexadiene-1,2-diol + NAD+ (R06782, EC 1.14.12.19). Catalysed by 3-phenylpropionate/trans-cinnamate dioxygenase ferredoxin reductase component: HFZ77_10040, HFZ77_18230.
* 1-Hydroxymethylnaphthalene => 1-Naphthaldehyde. 1-Hydroxymethylnaphthalene + NAD+ <=> 1-Naphthaldehyde + NADH + H+ (R06917, EC 1.1.1.1). Catalysed by S-(hydroxymethyl)glutathione dehydrogenase / alcohol dehydrogenase: HFZ77_07750, HFZ77_09510.
* (2-Naphthyl)methanol => 2-Naphthaldehyde. (2-Naphthyl)methanol + NAD+ <=> 2-Naphthaldehyde + NADH + H+ (R06927, EC 1.1.1.1). Catalysed by S-(hydroxymethyl)glutathione dehydrogenase / alcohol dehydrogenase: HFZ77_07750, HFZ77_09510.
